Serine Biosynthesis and Metabolism (PW331825)

Organism: Neisseria gonorrhoeae NCCP11945
Category: Metabolic
Propagated by homology from PW000809

Summary:
Serine biosynthesis is a major metabolic pathway in E. coli. Its end product, serine, is not only used in protein synthesis, but also as a precursor for the biosynthesis of glycine, cysteine, tryptophan, and phospholipids. In addition, it directly or indirectly serves as a source of one-carbon units for the biosynthesis of various compounds. The biosynthesis of serine starts with 3-phosphoglyceric acid being metabolized by a NAD driven D-3-phosphoglycerate dehydrogenase / α-ketoglutarate reductase resulting in the release of a NADH, a hydrogen ion and a phosphohydroxypyruvic acid. The latter compound then interacts with an L-glutamic acid through a 3-phosphoserine aminotransferase / phosphohydroxythreonine aminotransferase resulting in oxoglutaric acid and DL-D-phosphoserine. The DL-D-phosphoserine can also be imported into the cytoplasm through a phosphonate ABC transporter. The DL-D-phosphoserine is dephosphorylated by interacting with a water molecule through a phosphoserine phosphatase resulting in the release of a phosphate and an L-serine L-serine is then metabolized by being dehydrated through either a L-serine dehydratase 2 or a L-serine dehydratase 1 resulting in the release of a water molecule, a hydrogen ion and a 2-aminoacrylic acid. The latter compound is an isomer of a 2-iminopropanoate which reacts spontaneously with a water molecule and a hydrogen ion resulting in the release of Ammonium and pyruvic acid. Pyruvic acid then interacts with a coenzyme A through a NAD driven pyruvate dehydrogenase complex resulting in the release of a NADH, a carbon dioxide and an acetyl-CoA.